Vitamin B6 metabolism in Lentilactobacillus parabuchneri
Subsystem of Lactobacillus parabuchneri strain FAM23280 (Tjmoutinho/Lactobacillus), a genome-scale metabolic model of Lentilactobacillus parabuchneri. It holds 7 reactions and 7 genes.
The model file names no subsystems; reactions are grouped by the subsystem or pathway that their identifiers have in BiGG, VMH, KEGG or MetaCyc, so a group may be only a fragment of its pathway.

1. D-erythrose 4-phosphate:NAD+ oxidoreductase (rxn01331_c), EC 1.2.1.72
   H2O + NAD + D-Erythrose4-phosphate => NADH + 2 H+ + 4-Phosphoerythronate  (cytosol)
   Genes: 152331__SBML_DOT SBML_DOT__peg_._1253 or 152331__SBML_DOT SBML_DOT__peg_._1947

2. ATP:pyridoxal 5'-phosphotransferase (rxn00124_c), EC 2.7.1.35
   ATP + Pyridoxal <=> ADP + Pyridoxal phosphate + H+  (cytosol)
   Genes: 152331__SBML_DOT SBML_DOT__peg_._1855 or 152331__SBML_DOT SBML_DOT__peg_._988

3. O-Phospho-4-hydroxy-L-threonine phospho-lyase (adding water) (rxn03446_c), EC 4.2.3.1
   H2O + 4-(Phosphonooxy)-threonine => Phosphate + 4-Hydroxy-L-threonine  (cytosol)
   Genes: 152331__SBML_DOT SBML_DOT__peg_._989

4. ATP:pyridoxine 5'-phosphotransferase (rxn01396_c), EC 2.7.1.-, 2.7.1.35
   ATP + Pyridoxol <=> ADP + H+ + Pyridoxine phosphate  (cytosol)
   Genes: 152331__SBML_DOT SBML_DOT__peg_._1855 or 152331__SBML_DOT SBML_DOT__peg_._988

5. ATP:pyridoxal 5'-phosphotransferase (rxn01807_c), EC 2.7.1.35
   ATP + PM <=> ADP + H+ + Pyridoxamine phosphate  (cytosol)
   Genes: 152331__SBML_DOT SBML_DOT__peg_._1855 or 152331__SBML_DOT SBML_DOT__peg_._988

6. O-Phospho-4-hydroxy-L-threonine:2-oxoglutarate aminotransferase (rxn03445_c), EC 2.6.1.52
   2-Oxoglutarate + 4-(Phosphonooxy)-threonine <=> L-Glutamate + 2-Oxo-3-hydroxy-4-phosphobutanoate  (cytosol)
   Genes: 152331__SBML_DOT SBML_DOT__peg_._665

7. Pyridoxal 5-phosphate synthase (rxn05144_c)
   L-Glutamine + Glyceraldehyde3-phosphate + D-Ribulose5-phosphate => 3 H2O + Phosphate + Pyridoxal phosphate + L-Glutamate + H+  (cytosol)